A KEGG organism pathway
Organism: Thermotoga sp. RQ2 (Prokaryotes > Bacteria > Thermotogota > Thermotoga) (part 5 of 5)
Projected from a reference pathway through KEGG orthologs, so not all of it need apply to this organism.

## Further reactions
* Nicotinate D-ribonucleotide <=> Deamino-NAD+. Deamino-NAD+ + H2O <=> AMP + Nicotinate D-ribonucleotide (R03004, EC 3.6.1.9). Catalysed by nucleoside triphosphate diphosphatase: TRQ2_0014.
* Nicotinate D-ribonucleotide <=> Nicotinate D-ribonucleoside. Nicotinate D-ribonucleotide + H2O <=> Nicotinate D-ribonucleoside + Orthophosphate (R03346, EC 3.1.3.5). Catalysed by 5'/3'-nucleotidase: TRQ2_1167; 5'-nucleotidase / UDP-sugar diphosphatase: TRQ2_0941.
* Nicotinate D-ribonucleoside <=> Nicotinate. Nicotinate D-ribonucleoside + Orthophosphate <=> Nicotinate + alpha-D-Ribose 1-phosphate + H+ (R02295, EC 2.4.2.1). Catalysed by purine-nucleoside phosphorylase: TRQ2_1088, TRQ2_1259.
* NAD+ <=> NADP+. ATP + NAD+ <=> ADP + NADP+ (R00104, EC 2.7.1.23). Catalysed by NAD+ kinase: TRQ2_1092.
* NAD+ <=> Nicotinamide. NAD+ + Histone N6-acetyl-L-lysine + H2O <=> Nicotinamide + Histone-L-lysine + O-Acetyl-ADP-ribose + H+ (R10633, EC 2.3.1.286). Catalysed by NAD-dependent protein deacetylase/lipoamidase: TRQ2_0445.
* NAD+ <=> Nicotinamide. NAD+ + Protein N6-acetyl-L-lysine + H2O <=> Nicotinamide + Protein lysine + O-Acetyl-ADP-ribose + H+ (R10634, EC 2.3.1.286). Catalysed by NAD-dependent protein deacetylase/lipoamidase: TRQ2_0445.
* dGDP <=> dGTP. dGTP + Pyruvate <=> dGDP + Phosphoenolpyruvate (R01858, EC 2.7.1.40). Catalysed by pyruvate kinase: TRQ2_0740.
* dGDP <=> dGMP. ATP + dGMP <=> ADP + dGDP (R02090, EC 2.7.4.8). Catalysed by guanylate kinase: TRQ2_1145.
* dCDP <=> dCMP. ATP + dCMP <=> ADP + dCDP (R01665, EC 2.7.4.25). Catalysed by CMP/dCMP kinase: TRQ2_1335.
* 1,4-beta-D-Mannan <=> D-Mannose. 1,4-beta-D-Mannan + (n-1) H2O <=> n D-Mannose (R01332, EC 3.2.1.78). Catalysed by mannan endo-1,4-beta-mannosidase: TRQ2_1591.
* 4-Guanidinobutanamide <=> 4-Guanidinobutanoate. 4-Guanidinobutanamide + H2O <=> 4-Guanidinobutanoate + Ammonia (R03180, EC 3.5.1.4). Catalysed by amidase: TRQ2_0828.
* Indole <=> L-Tryptophan. L-Serine + Indole <=> L-Tryptophan + H2O (R00674, EC 4.2.1.20). Catalysed by tryptophan synthase alpha chain: TRQ2_0811; tryptophan synthase beta chain: TRQ2_0810; tryptophan synthase beta chain: TRQ2_0398.
* D-Gluconic acid <=> 6-Phospho-D-gluconate. ATP + D-Gluconic acid <=> ADP + 6-Phospho-D-gluconate (R01737, EC 2.7.1.12). Catalysed by gluconokinase: TRQ2_0492.
* O-Phospho-L-serine <=> L-Cysteine. O-Phospho-L-serine + Hydrogen sulfide <=> L-Cysteine + Orthophosphate (R07274, EC 2.5.1.47). Catalysed by cysteine synthase: TRQ2_0264.
* Thymine <=> Thymidine. Thymidine + Orthophosphate <=> Thymine + 2-Deoxy-D-ribose 1-phosphate (R01570, EC 2.4.2.2). Catalysed by pyrimidine-nucleoside phosphorylase: TRQ2_1176.
* Thymidine <=> dTMP. ATP + Thymidine <=> ADP + dTMP (R01567, EC 2.7.1.21). Catalysed by thymidine kinase: TRQ2_0533.
* dTTP <=> dTMP. dTTP + H2O <=> dTMP + Diphosphate (R11323, EC 3.6.1.9, 3.6.1.-). Catalysed by nucleoside triphosphate diphosphatase: TRQ2_0014; nucleoside triphosphate pyrophosphatase: TRQ2_1219.
* Thymidine <=> dTMP. dTMP + H2O <=> Thymidine + Orthophosphate (R01569, EC 3.1.3.5). Catalysed by 5'/3'-nucleotidase: TRQ2_1167; 5'-nucleotidase / UDP-sugar diphosphatase: TRQ2_0941.
* Biotin <=> Biotinyl-5'-AMP. ATP + Biotin <=> Diphosphate + Biotinyl-5'-AMP (R01074, EC 6.3.4.15). Catalysed by BirA family transcriptional regulator, biotin operon repressor / biotin---[acetyl-CoA-carboxylase] ligase: TRQ2_0724.
* Biotinyl-5'-AMP <=> Holo-[carboxylase]. Biotinyl-5'-AMP + Apo-[carboxylase] <=> AMP + Holo-[carboxylase] (R05145, EC 6.3.4.15). Catalysed by BirA family transcriptional regulator, biotin operon repressor / biotin---[acetyl-CoA-carboxylase] ligase: TRQ2_0724.
* Starch <=> Dextrin. Starch <=> Dextrin + Maltose (R02112, EC 3.2.1.1, 3.2.1.133). Catalysed by alpha-amylase: TRQ2_0983; cyclomaltodextrinase / maltogenic alpha-amylase / neopullulanase: TRQ2_0987, TRQ2_1179.
* Cyclomaltodextrin <=> Maltodextrin. Cyclomaltodextrin + H2O <=> Maltodextrin (R03122, EC 3.2.1.54). Catalysed by cyclomaltodextrinase / maltogenic alpha-amylase / neopullulanase: TRQ2_0987, TRQ2_1179.
* Maltodextrin <=> Maltose. Maltodextrin + H2O <=> Maltose (R11262, EC 3.2.1.1, 3.2.1.133). Catalysed by alpha-amylase: TRQ2_0983; cyclomaltodextrinase / maltogenic alpha-amylase / neopullulanase: TRQ2_0987, TRQ2_1179.
* Maltose <=> D-Glucose. Amylose + n D-Glucose <=> n Maltose (R05196, EC 2.4.1.25). Catalysed by 4-alpha-glucanotransferase: TRQ2_0568.
* S-Adenosyl-L-homocysteine <=> S-Inosyl-L-homocysteine. S-Adenosyl-L-homocysteine + H2O <=> S-Inosyl-L-homocysteine + Ammonia (R00193, EC 3.5.4.28). Catalysed by 5-methylthioadenosine/S-adenosylhomocysteine deaminase: TRQ2_1844.
* Tetrahydrobiopterin <=> 7,8-Dihydrobiopterin. Tetrahydrobiopterin + NADP+ <=> 7,8-Dihydrobiopterin + NADPH + H+ (R11765, EC 1.5.1.3). Catalysed by dihydrofolate reductase: TRQ2_1305.
* Naringenin <=> Naringenin 7-O-beta-D-glucoside. Naringenin 7-O-beta-D-glucoside + H2O <=> Naringenin + beta-D-Glucose (R13081, EC 3.2.1.21). Catalysed by beta-glucosidase: TRQ2_0920; beta-glucosidase: TRQ2_0969.
* (S)-4-Hydroxymandelonitrile <=> Dhurrin. Dhurrin + H2O <=> (S)-4-Hydroxymandelonitrile + beta-D-Glucose (R10035, EC 3.2.1.21). Catalysed by beta-glucosidase: TRQ2_0920; beta-glucosidase: TRQ2_0969.
* L-Ribulose 5-phosphate <=> L-Ribulose. ATP + L-Ribulose <=> ADP + L-Ribulose 5-phosphate (R02439, EC 2.7.1.16). Catalysed by ribulokinase: TRQ2_0653.
* Propanoate <=> Propanoyl phosphate. ATP + Propanoate <=> ADP + Propanoyl phosphate (R01353, EC 2.7.2.1). Catalysed by acetate kinase: TRQ2_0674.
* D-Tagatose 6-phosphate <=> D-Tagatose 1,6-bisphosphate. D-Tagatose 6-phosphate + ATP <=> D-Tagatose 1,6-bisphosphate + ADP (R03236, EC 2.7.1.11). Catalysed by 6-phosphofructokinase 1: TRQ2_0739; ATP-dependent phosphofructokinase / diphosphate-dependent phosphofructokinase: TRQ2_0648.
* D-Tagatose 6-phosphate <=> D-Tagatose 1,6-bisphosphate. CTP + D-Tagatose 6-phosphate <=> CDP + D-Tagatose 1,6-bisphosphate (R03237, EC 2.7.1.11). Catalysed by 6-phosphofructokinase 1: TRQ2_0739.
* D-Tagatose 6-phosphate <=> D-Tagatose 1,6-bisphosphate. UTP + D-Tagatose 6-phosphate <=> UDP + D-Tagatose 1,6-bisphosphate (R03238, EC 2.7.1.11). Catalysed by 6-phosphofructokinase 1: TRQ2_0739.
* D-Tagatose 6-phosphate <=> D-Tagatose 1,6-bisphosphate. ITP + D-Tagatose 6-phosphate <=> IDP + D-Tagatose 1,6-bisphosphate (R03239, EC 2.7.1.11). Catalysed by 6-phosphofructokinase 1: TRQ2_0739.
* myo-Inositol 4-phosphate <=> myo-Inositol. myo-Inositol 4-phosphate + H2O <=> myo-Inositol + Orthophosphate (R01186, EC 3.1.3.25). Catalysed by myo-inositol-1(or 4)-monophosphatase: TRQ2_1308.
* 1D-myo-Inositol 3-phosphate <=> CDP-1L-myo-inositol. CTP + 1D-myo-Inositol 3-phosphate <=> Diphosphate + CDP-1L-myo-inositol (R09669, EC 2.7.7.74). Catalysed by 1L-myo-inositol 1-phosphate cytidylyltransferase: TRQ2_1312.
* CDP-1L-myo-inositol <=> Bis(1L-myo-inositol)-3,1'-phosphate 1-phosphate. CDP-1L-myo-inositol + 1D-myo-Inositol 3-phosphate <=> CMP + Bis(1L-myo-inositol)-3,1'-phosphate 1-phosphate (R09670, EC 2.7.8.34). Catalysed by CDP-L-myo-inositol myo-inositolphosphotransferase: TRQ2_1311.
* Glycerone <=> Glycerol. Glycerol + NAD+ <=> Glycerone + NADH + H+ (R01034, EC 1.1.1.6). Catalysed by glycerol dehydrogenase: TRQ2_0522.
* 3,4-Dihydroxymandelaldehyde <=> 3,4-Dihydroxyphenylethyleneglycol. 3,4-Dihydroxyphenylethyleneglycol + NAD+ <=> 3,4-Dihydroxymandelaldehyde + NADH + H+ (R04880, EC 1.1.1.1). Catalysed by alcohol dehydrogenase: TRQ2_0836.
* 3'-Phosphoadenylyl sulfate <=> Adenylyl sulfate. 3'-Phosphoadenylyl sulfate + H2O <=> Adenylyl sulfate + Orthophosphate (R00508, EC 3.1.3.7). Catalysed by bifunctional oligoribonuclease and PAP phosphatase NrnA: TRQ2_1258.
* D-Galactose <=> D-Tagatose (R13545, EC 5.3.1.4). Catalysed by L-arabinose isomerase: TRQ2_0672.
* Arabinan <=> L-Arabinose. Arabinan + H2O <=> Arabinan + L-Arabinose (R01762, EC 3.2.1.55). Catalysed by alpha-L-arabinofuranosidase: TRQ2_0656, TRQ2_0658.
* Lactose <=> alpha-D-Glucose + D-Galactose. Lactose + H2O <=> alpha-D-Glucose + D-Galactose (R01678, EC 3.2.1.23). Catalysed by beta-galactosidase: TRQ2_1625.
* Raffinose <=> Sucrose. Raffinose + H2O <=> D-Galactose + Sucrose (R01103, EC 3.2.1.22). Catalysed by alpha-galactosidase: TRQ2_1626.
* Raffinose <=> Melibiose. Raffinose + H2O <=> Melibiose + D-Fructose (R02410, EC 3.2.1.26). Catalysed by beta-fructofuranosidase: TRQ2_1307.
* Melibiose <=> D-Glucose. Melibiose + H2O <=> D-Galactose + D-Glucose (R01101, EC 3.2.1.22). Catalysed by alpha-galactosidase: TRQ2_1626.
* Stachyose <=> D-Gal alpha 1->6D-Gal alpha 1->6D-Glucose. Stachyose + H2O <=> D-Gal alpha 1->6D-Gal alpha 1->6D-Glucose + D-Fructose (R03635, EC 3.2.1.26). Catalysed by beta-fructofuranosidase: TRQ2_1307.
* D-Gal alpha 1->6D-Gal alpha 1->6D-Glucose <=> D-Galactose. D-Gal alpha 1->6D-Gal alpha 1->6D-Glucose + H2O <=> D-Galactose + Melibiose (R05549, EC 3.2.1.22). Catalysed by alpha-galactosidase: TRQ2_1626.
* Raffinose <=> Stachyose. Stachyose + H2O <=> Raffinose + D-Galactose (R03634, EC 3.2.1.22). Catalysed by alpha-galactosidase: TRQ2_1626.
* sn-Glycerol 3-phosphate <=> Glycerone phosphate. sn-Glycerol 3-phosphate + NAD+ <=> Glycerone phosphate + NADH + H+ (R00842, EC 1.1.1.94). Catalysed by glycerol-3-phosphate dehydrogenase (NAD(P)+): TRQ2_0543.
* sn-Glycerol 3-phosphate <=> Glycerone phosphate. sn-Glycerol 3-phosphate + NADP+ <=> Glycerone phosphate + NADPH + H+ (R00844, EC 1.1.1.94). Catalysed by glycerol-3-phosphate dehydrogenase (NAD(P)+): TRQ2_0543.
* sn-Glycerol 3-phosphate <=> Glycerol. ATP + Glycerol <=> ADP + sn-Glycerol 3-phosphate (R00847, EC 2.7.1.30). Catalysed by glycerol kinase: TRQ2_1322.
* sn-Glycerol 3-phosphate <=> Glycerone phosphate. sn-Glycerol 3-phosphate + FAD <=> Glycerone phosphate + FADH2 (R00848, EC 1.1.5.3). Catalysed by glycerol-3-phosphate dehydrogenase: TRQ2_1324.
* sn-Glycerol 3-phosphate <=> 1-Acyl-sn-glycerol 3-phosphate. Acyl phosphate + sn-Glycerol 3-phosphate <=> 1-Acyl-sn-glycerol 3-phosphate + Orthophosphate (R12241, EC 2.3.1.275). Catalysed by acyl phosphate:glycerol-3-phosphate acyltransferase: TRQ2_1339, TRQ2_1536.
* Diglucosyldiacylglycerol <=> Glycerophosphoglycoglycerolipid. Phosphatidylglycerol + Diglucosyldiacylglycerol <=> 1,2-Diacyl-sn-glycerol + Glycerophosphoglycoglycerolipid (R05081, EC 2.7.8.20). Catalysed by lipoteichoic acid synthase: TRQ2_1131.
* alpha-Kojibiosyldiacylglycerol <=> Glycerophosphoglycoglycerolipid. Phosphatidylglycerol + alpha-Kojibiosyldiacylglycerol <=> 1,2-Diacyl-sn-glycerol + Glycerophosphoglycoglycerolipid (R10849, EC 2.7.8.20). Catalysed by lipoteichoic acid synthase: TRQ2_1131.
* [Glycine cleavage system H]-N6-octanoyl-L-lysine <=> Dihydrolipoylprotein (R12691). Catalysed by lipoyl synthase: TRQ2_0942; lipoyl synthase: TRQ2_0705.
* N-Acetyl-D-glucosamine 6-phosphate <=> D-Glucosamine 6-phosphate. N-Acetyl-D-glucosamine 6-phosphate + H2O <=> D-Glucosamine 6-phosphate + Acetate (R02059, EC 3.5.1.25). Catalysed by N-acetylglucosamine-6-phosphate deacetylase: TRQ2_0112.
* Lactosylceramide <=> Globotriaosylceramide. H2O + Globotriaosylceramide <=> D-Galactose + Lactosylceramide (R05961, EC 3.2.1.22). Catalysed by alpha-galactosidase: TRQ2_1626.
* Pectate <=> 4-(4-Deoxy-alpha-D-gluc-4-enuronosyl)-D-galacturonate. Pectate <=> 4-(4-Deoxy-alpha-D-gluc-4-enuronosyl)-D-galacturonate + Pectate (R02361, EC 4.2.2.2). Catalysed by pectate lyase: TRQ2_0511.
* CDP-diacylglycerol <=> Phosphatidylglycerophosphate. CDP-diacylglycerol + sn-Glycerol 3-phosphate <=> CMP + Phosphatidylglycerophosphate (R01801, EC 2.7.8.5). Catalysed by CDP-diacylglycerol---glycerol-3-phosphate 3-phosphatidyltransferase: TRQ2_0958.
* Phosphatidylglycerophosphate <=> Phosphatidylglycerol. Phosphatidylglycerophosphate + H2O <=> Phosphatidylglycerol + Orthophosphate (R02029, EC 3.1.3.27). Catalysed by phosphatidylglycerophosphatase: TRQ2_0777.
* D-Glucose 6-phosphate <=> D-Glucose. ATP + D-Glucose <=> ADP + D-Glucose 6-phosphate (R00299, EC 2.7.1.2). Catalysed by glucokinase: TRQ2_1363.
* D-Glucose 6-phosphate <=> D-Fructose 6-phosphate (R00771, EC 5.3.1.9). Catalysed by glucose-6-phosphate isomerase: TRQ2_1444.
* D-Glucose 6-phosphate <=> 1D-myo-Inositol 3-phosphate (R07324, EC 5.5.1.4). Catalysed by myo-inositol-1-phosphate synthase: TRQ2_1313.
* Lactosylceramide <=> Glucosylceramide. Lactosylceramide + H2O <=> Glucosylceramide + D-Galactose (R03355, EC 3.2.1.23). Catalysed by beta-galactosidase: TRQ2_1625.
* L-Fucose <=> L-Fuculose (R03163, EC 5.3.1.25, 5.3.1.3). Catalysed by L-fucose/D-arabinose isomerase: TRQ2_0624.
* 4-Hydroxy-2-oxoglutarate <=> Glyoxylate. 4-Hydroxy-2-oxoglutarate <=> Pyruvate + Glyoxylate (R00470, EC 4.1.3.42). Catalysed by 2-dehydro-3-deoxyphosphogluconate aldolase / (4S)-4-hydroxy-2-oxoglutarate aldolase: TRQ2_0881.
* L-Asparagine <=> L-Aspartate. ATP + L-Aspartate + L-Glutamine + H2O <=> AMP + Diphosphate + L-Asparagine + L-Glutamate (R00578, EC 6.3.5.4). Catalysed by asparagine synthase (glutamine-hydrolysing): TRQ2_0311.
* ITP <=> IMP. ITP + H2O <=> IMP + Diphosphate (R00720, EC 3.6.1.66). Catalysed by XTP/dITP diphosphohydrolase: TRQ2_0789; nucleoside triphosphate diphosphatase: TRQ2_0014.
* Ethanol <=> Acetaldehyde. Ethanol + NAD+ <=> Acetaldehyde + NADH + H+ (R00754, EC 1.1.1.1). Catalysed by alcohol dehydrogenase: TRQ2_0836.
* ADP-ribose <=> D-Ribose 5-phosphate. ADP-ribose + H2O <=> AMP + D-Ribose 5-phosphate (R01054, EC 3.6.1.13, 3.6.1.-). Catalysed by ADP-ribose diphosphatase: TRQ2_1638.
* Butanoylphosphate <=> Butanoyl-CoA. Butanoyl-CoA + Orthophosphate <=> CoA + Butanoylphosphate (R01174, EC 2.3.1.19). Catalysed by phosphate butyryltransferase: TRQ2_1070.
* O-Acetyl-L-homoserine <=> L-Homocysteine. O-Acetyl-L-homoserine + Hydrogen sulfide <=> L-Homocysteine + Acetate (R01287, EC 2.5.1.49). Catalysed by O-acetylhomoserine (thiol)-lyase: TRQ2_0045.
* D-Xylose <=> D-Xylulose (R01432, EC 5.3.1.5). Catalysed by xylose isomerase: TRQ2_1162.
* Cob(I)alamin <=> Cobamide coenzyme. ATP + Cob(I)alamin <=> Triphosphate + Cobamide coenzyme (R01492, EC 2.5.1.17). Catalysed by cob(I)alamin adenosyltransferase: TRQ2_1358.
* Deoxycytidine <=> dCMP. dCMP + H2O <=> Deoxycytidine + Orthophosphate (R01664, EC 3.1.3.5). Catalysed by 5'/3'-nucleotidase: TRQ2_1167; 5'-nucleotidase / UDP-sugar diphosphatase: TRQ2_0941.
* Butanoylphosphate <=> Butanoic acid. ATP + Butanoic acid <=> ADP + Butanoylphosphate (R01688, EC 2.7.2.7). Catalysed by butyrate kinase: TRQ2_1069, TRQ2_1071.
* (R)-S-Lactoylglutathione <=> (R)-Lactate. (R)-S-Lactoylglutathione + H2O <=> Glutathione + (R)-Lactate (R01736, EC 3.1.2.6). Catalysed by hydroxyacylglutathione hydrolase: TRQ2_0813, TRQ2_1524.
* O-Acetyl-L-homoserine <=> L-Homoserine. Acetyl-CoA + L-Homoserine <=> CoA + O-Acetyl-L-homoserine (R01776, EC 2.3.1.31). Catalysed by homoserine O-succinyltransferase/O-acetyltransferase: TRQ2_0046.
* O-Acetyl-L-homoserine <=> L-Homocysteine. O-Acetyl-L-homoserine + Thiosulfate + Thioredoxin + H+ <=> L-Homocysteine + Sulfite + Thioredoxin disulfide + Acetate (R02026). Catalysed by O-acetylhomoserine (thiol)-lyase: TRQ2_0045.
* (S)-Lactaldehyde <=> Methylglyoxal. (S)-Lactaldehyde + NAD+ <=> Methylglyoxal + NADH + H+ (R10715, EC 1.1.1.6). Catalysed by glycerol dehydrogenase: TRQ2_0522.
* Nicotinamide-beta-riboside <=> Nicotinamide. Nicotinamide-beta-riboside + Orthophosphate <=> Nicotinamide + alpha-D-Ribose 1-phosphate (R02294, EC 2.4.2.1). Catalysed by purine-nucleoside phosphorylase: TRQ2_1088, TRQ2_1259.
* Nicotinamide-beta-riboside <=> Nicotinamide D-ribonucleotide. Nicotinamide D-ribonucleotide + H2O <=> Nicotinamide-beta-riboside + Orthophosphate (R02323, EC 3.1.3.5). Catalysed by 5'/3'-nucleotidase: TRQ2_1167; 5'-nucleotidase / UDP-sugar diphosphatase: TRQ2_0941.
* Nicotinamide D-ribonucleotide <=> NAD+. NAD+ + H2O <=> AMP + Nicotinamide D-ribonucleotide (R00103, EC 3.6.1.9). Catalysed by nucleoside triphosphate diphosphatase: TRQ2_0014.
* Nicotinamide D-ribonucleotide <=> NAD+. ATP + Nicotinamide D-ribonucleotide <=> Diphosphate + NAD+ (R00137, EC 2.7.7.18). Catalysed by nicotinate-nucleotide adenylyltransferase: TRQ2_0850.
* L-Rhamnulose <=> L-Rhamnulose 1-phosphate. ATP + L-Rhamnulose <=> ADP + L-Rhamnulose 1-phosphate (R03014, EC 2.7.1.5). Catalysed by rhamnulokinase: TRQ2_1744.
* L-Rhamnulose 1-phosphate <=> Glycerone phosphate. L-Rhamnulose 1-phosphate <=> Glycerone phosphate + (S)-Lactaldehyde (R02263, EC 4.1.2.19). Catalysed by rhamnulose-1-phosphate aldolase: TRQ2_1745.
* Deoxycytidine <=> Deoxyuridine. Deoxycytidine + H2O <=> Deoxyuridine + Ammonia (R02485, EC 3.5.4.5). Catalysed by cytidine deaminase: TRQ2_0081.
* Deoxyuridine <=> dUMP. ATP + Deoxyuridine <=> ADP + dUMP (R02099, EC 2.7.1.21). Catalysed by thymidine kinase: TRQ2_0533.
* Deoxyuridine <=> dUMP. dUMP + H2O <=> Deoxyuridine + Orthophosphate (R02102, EC 3.1.3.5). Catalysed by 5'/3'-nucleotidase: TRQ2_1167; 5'-nucleotidase / UDP-sugar diphosphatase: TRQ2_0941.
* Deoxyuridine <=> Uracil. Deoxyuridine + Orthophosphate <=> Uracil + 2-Deoxy-D-ribose 1-phosphate (R02484, EC 2.4.2.2, 2.4.2.1). Catalysed by pyrimidine-nucleoside phosphorylase: TRQ2_1176; purine-nucleoside phosphorylase: TRQ2_1088, TRQ2_1259.
* beta-D-Fructose 6-phosphate <=> alpha-D-Glucose 6-phosphate. alpha-D-Glucose 6-phosphate <=> beta-D-Fructose 6-phosphate (R02740, EC 5.3.1.9). Catalysed by glucose-6-phosphate isomerase: TRQ2_1444.
* 2-Deoxy-D-ribose 1-phosphate <=> 2-Deoxy-D-ribose 5-phosphate (R02749, EC 5.4.2.7). Catalysed by phosphopentomutase: TRQ2_0781.
* 2-Deoxy-D-ribose 5-phosphate <=> D-Glyceraldehyde 3-phosphate. 2-Deoxy-D-ribose 5-phosphate <=> D-Glyceraldehyde 3-phosphate + Acetaldehyde (R01066, EC 4.1.2.4). Catalysed by deoxyribose-phosphate aldolase: TRQ2_1222.
* 3-Oxoacyl-[acyl-carrier protein] <=> (3R)-3-Hydroxyacyl-[acyl-carrier protein]. (3R)-3-Hydroxyacyl-[acyl-carrier protein] + NADP+ <=> 3-Oxoacyl-[acyl-carrier protein] + NADPH + H+ (R02767, EC 1.1.1.100). Catalysed by 3-oxoacyl-[acyl-carrier protein] reductase: TRQ2_1110, TRQ2_1646.
* (3R)-3-Hydroxyacyl-[acyl-carrier protein] <=> trans-2,3-Dehydroacyl-[acyl-carrier protein]. (3R)-3-Hydroxyacyl-[acyl-carrier protein] <=> trans-2,3-Dehydroacyl-[acyl-carrier protein] + H2O (R10208, EC 4.2.1.59). Catalysed by 3-hydroxyacyl-[acyl-carrier-protein] dehydratase: TRQ2_0125.
* UDP-N-acetylmuramoyl-L-alanine <=> UDP-N-acetylmuramoyl-L-alanyl-D-glutamate. ATP + UDP-N-acetylmuramoyl-L-alanine + D-Glutamate <=> ADP + Orthophosphate + UDP-N-acetylmuramoyl-L-alanyl-D-glutamate (R02783, EC 6.3.2.9). Catalysed by UDP-N-acetylmuramoylalanine--D-glutamate ligase: TRQ2_0714.
* UDP-N-acetylmuramoyl-L-alanyl-gamma-D-glutamyl-L-lysine <=> UDPMurNAc(oyl-L-Ala-D-gamma-Glu-L-Lys-D-Ala-D-Ala). ATP + UDP-N-acetylmuramoyl-L-alanyl-gamma-D-glutamyl-L-lysine + D-Alanyl-D-alanine <=> ADP + Orthophosphate + UDPMurNAc(oyl-L-Ala-D-gamma-Glu-L-Lys-D-Ala-D-Ala) (R04573, EC 6.3.2.10). Catalysed by UDP-N-acetylmuramoyl-tripeptide--D-alanyl-D-alanine ligase: TRQ2_0712.
* UDPMurNAc(oyl-L-Ala-D-gamma-Glu-L-Lys-D-Ala-D-Ala) <=> MurAc(oyl-L-Ala-D-gamma-Glu-L-Lys-D-Ala-D-Ala)-diphospho-undecaprenol. UDPMurNAc(oyl-L-Ala-D-gamma-Glu-L-Lys-D-Ala-D-Ala) + di-trans,poly-cis-Undecaprenyl phosphate <=> UMP + MurAc(oyl-L-Ala-D-gamma-Glu-L-Lys-D-Ala-D-Ala)-diphospho-undecaprenol (R05629, EC 2.7.8.13). Catalysed by phospho-N-acetylmuramoyl-pentapeptide-transferase: TRQ2_0713.
* MurAc(oyl-L-Ala-D-gamma-Glu-L-Lys-D-Ala-D-Ala)-diphospho-undecaprenol <=> Undecaprenyl-diphospho-N-acetylmuramoyl-(N-acetylglucosamine)-L-alanyl-gamma-D-glutamyl-L-lysyl-D-alanyl-D-alanine. MurAc(oyl-L-Ala-D-gamma-Glu-L-Lys-D-Ala-D-Ala)-diphospho-undecaprenol + UDP-N-acetyl-alpha-D-glucosamine <=> Undecaprenyl-diphospho-N-acetylmuramoyl-(N-acetylglucosamine)-L-alanyl-gamma-D-glutamyl-L-lysyl-D-alanyl-D-alanine + UDP (R05662, EC 2.4.1.227). Catalysed by UDP-N-acetylglucosamine--N-acetylmuramyl-(pentapeptide) pyrophosphoryl-undecaprenol N-acetylglucosamine transferase: TRQ2_0716.
* XTP <=> Xanthosine 5'-phosphate. XTP + H2O <=> Xanthosine 5'-phosphate + Diphosphate (R02720, EC 3.6.1.66). Catalysed by XTP/dITP diphosphohydrolase: TRQ2_0789.
* Pantetheine <=> Pantetheine 4'-phosphate. ATP + Pantetheine <=> ADP + Pantetheine 4'-phosphate (R02971, EC 2.7.1.33). Catalysed by type III pantothenate kinase: TRQ2_0044.
* 3-Mercaptolactate <=> Mercaptopyruvate. 3-Mercaptolactate + NAD+ <=> Mercaptopyruvate + NADH + H+ (R03104, EC 1.1.1.27). Catalysed by L-lactate dehydrogenase: TRQ2_0952.
* UDP-N-acetylmuramoyl-L-alanine <=> UDP-N-acetylmuramate. ATP + UDP-N-acetylmuramate + L-Alanine <=> ADP + Orthophosphate + UDP-N-acetylmuramoyl-L-alanine (R03193, EC 6.3.2.8). Catalysed by UDP-N-acetylmuramate--alanine ligase: TRQ2_0717.
* 3'-AMP <=> Adenosine. 3'-AMP + H2O <=> Adenosine + Orthophosphate (R01562, EC 3.1.3.6). Catalysed by 5'/3'-nucleotidase: TRQ2_1167.
* 3'-UMP <=> Uridine. 3'-UMP + H2O <=> Uridine + Orthophosphate (R01877, EC 3.1.3.6). Catalysed by 5'/3'-nucleotidase: TRQ2_1167.
* Carbamate <=> Carbamoyl phosphate. ATP + Carbamate <=> ADP + Carbamoyl phosphate (R01395, EC 6.3.5.5). Catalysed by carbamoyl-phosphate synthase large subunit: TRQ2_0380; carbamoyl-phosphate synthase small subunit: TRQ2_0379.
* D-Allose 6-phosphate <=> D-Allulose 6-phosphate (R09030, EC 5.3.1.6). Catalysed by ribose 5-phosphate isomerase B: TRQ2_1737.
* L-Selenocysteine <=> L-Alanine + Hydrogen selenide. L-Selenocysteine + Reduced acceptor <=> Hydrogen selenide + L-Alanine + Acceptor (R03599, EC 4.4.1.16). Catalysed by cysteine desulfurase / selenocysteine lyase: TRQ2_1458.
* Glutaminyl-tRNA <=> L-Glutamyl-tRNA(Gln). Glutaminyl-tRNA + L-Glutamate + Orthophosphate + ADP <=> L-Glutamyl-tRNA(Gln) + L-Glutamine + ATP + H2O (R03905, EC 6.3.5.7). Catalysed by aspartyl-tRNA(Asn)/glutamyl-tRNA(Gln) amidotransferase subunit A: TRQ2_1547; aspartyl-tRNA(Asn)/glutamyl-tRNA(Gln) amidotransferase subunit B: TRQ2_1546; aspartyl-tRNA(Asn)/glutamyl-tRNA(Gln) amidotransferase subunit C: TRQ2_0696.
* L-Glutamyl-tRNA(Gln) <=> L-Glutamate. ATP + L-Glutamate + tRNA(Gln) <=> AMP + Diphosphate + L-Glutamyl-tRNA(Gln) (R03651, EC 6.1.1.24). Catalysed by nondiscriminating glutamyl-tRNA synthetase: TRQ2_1478.
* 3'-CMP <=> Cytidine. 3'-CMP + H2O <=> Cytidine + Orthophosphate (R02370, EC 3.1.3.6). Catalysed by 5'/3'-nucleotidase: TRQ2_1167.
* alpha-D-Galactosyl-(1->4)-beta-D-galactosyl-(1->4)-beta-D-glucosyl-(1<->1)-ceramide <=> Lactosylceramide. alpha-D-Galactosyl-(1->4)-beta-D-galactosyl-(1->4)-beta-D-glucosyl-(1<->1)-ceramide + H2O <=> D-Galactose + Lactosylceramide (R03618, EC 3.2.1.22). Catalysed by alpha-galactosidase: TRQ2_1626.
* Selenohomocysteine <=> L-Selenomethionine. Selenohomocysteine + 5-Methyltetrahydropteroyltri-L-glutamate <=> L-Selenomethionine + Tetrahydropteroyltri-L-glutamate (R09365, EC 2.1.1.13, 2.1.1.14). Catalysed by 5-methyltetrahydrofolate--homocysteine methyltransferase: TRQ2_0680; 5-methyltetrahydropteroyltriglutamate--homocysteine methyltransferase: TRQ2_1533.
* L-Selenomethionine <=> Selenomethionyl-tRNA(Met). ATP + L-Selenomethionine + tRNA(Met) <=> AMP + Diphosphate + Selenomethionyl-tRNA(Met) (R04773, EC 6.1.1.10). Catalysed by methionyl-tRNA synthetase: TRQ2_1732.
* Guanosine 3'-phosphate <=> Guanosine. Guanosine 3'-phosphate + H2O <=> Guanosine + Orthophosphate (R02148, EC 3.1.3.6). Catalysed by 5'/3'-nucleotidase: TRQ2_1167.
* trans-3-Chloroallyl aldehyde <=> trans-3-Chloro-2-propene-1-ol. trans-3-Chloro-2-propene-1-ol + NAD+ <=> trans-3-Chloroallyl aldehyde + NADH + H+ (R05233, EC 1.1.1.1). Catalysed by alcohol dehydrogenase: TRQ2_0836.
* cis-3-Chloroallyl aldehyde <=> cis-3-Chloro-2-propene-1-ol. cis-3-Chloro-2-propene-1-ol + NAD+ <=> cis-3-Chloroallyl aldehyde + NADH + H+ (R05234, EC 1.1.1.1). Catalysed by alcohol dehydrogenase: TRQ2_0836.
* L-Allothreonine <=> Glycine. L-Allothreonine <=> Glycine + Acetaldehyde (R06171, EC 4.1.2.48). Catalysed by threonine aldolase: TRQ2_1081.
* Linamarin <=> Acetone cyanohydrin. Linamarin + H2O <=> Acetone cyanohydrin + beta-D-Glucose (R10040, EC 3.2.1.21). Catalysed by beta-glucosidase: TRQ2_0920; beta-glucosidase: TRQ2_0969.
* Propane-1,2-diol <=> Hydroxyacetone. Propane-1,2-diol + NAD+ <=> Hydroxyacetone + NADH + H+ (R10717, EC 1.1.1.6). Catalysed by glycerol dehydrogenase: TRQ2_0522.
* (S)-2-Aminobutanoate <=> 2-Oxobutanoate. (S)-2-Aminobutanoate + 2-Oxoglutarate <=> 2-Oxobutanoate + L-Glutamate (R10991, EC 2.6.1.42). Catalysed by branched-chain amino acid aminotransferase: TRQ2_0096.
* Acyl-[acyl-carrier protein] <=> Acyl phosphate. Acyl-[acyl-carrier protein] + Orthophosphate <=> Acyl phosphate + Acyl-carrier protein (R12240, EC 2.3.1.274). Catalysed by phosphate acyltransferase: TRQ2_0799.
* Daidzin <=> Daidzein. Daidzin + H2O <=> Daidzein + beta-D-Glucose (R13051, EC 3.2.1.21). Catalysed by beta-glucosidase: TRQ2_0920; beta-glucosidase: TRQ2_0969.
* Acyl-[acyl-carrier protein] + Malonyl-[acyl-carrier protein] <=> 3-Oxoacyl-[acyl-carrier protein] + CO2 + Acyl-carrier protein (R02768, EC 2.3.1.179). Catalysed by 3-oxoacyl-[acyl-carrier-protein] synthase II: TRQ2_0124.

## Other genes on the map
* TRQ2_1279: ATP synthase F0, A subunit [K02108]
* TRQ2_1277: ATP synthase F0, B subunit [K02109]
* TRQ2_1278: ATP synthase F0, C subunit [K02110]
* TRQ2_1275: ATP synthase F1, alpha subunit [K02111; EC 7.1.2.2, 7.2.2.1]
* TRQ2_1273: ATP synthase F1, beta subunit [K02112; EC 7.1.2.2, 7.2.2.1]
* TRQ2_1276: ATP synthase F1, delta subunit [K02113]
* TRQ2_1272: H+transporting two-sector ATPase delta/epsilon subunit [K02114]
* TRQ2_1274: ATP synthase F1, gamma subunit [K02115]
* TRQ2_1102: H+transporting two-sector ATPase alpha/beta subunit central region [K02117; EC 7.1.2.2, 7.2.2.1]
* TRQ2_1101: H+transporting two-sector ATPase alpha/beta subunit central region [K02118]
* TRQ2_1107: H+transporting two-sector ATPase C (AC39) subunit [K02119]
* TRQ2_1100: V-type ATPase, D subunit [K02120]
* TRQ2_1103: H+transporting two-sector ATPase E subunit [K02121]
* TRQ2_1104: Vacuolar H+transporting two-sector ATPase F subunit [K02122]
* TRQ2_1106: V-type ATPase 116 kDa subunit [K02123]
* TRQ2_1105: H+transporting two-sector ATPase C subunit [K02124]
* TRQ2_0057: Peptidoglycan glycosyltransferase [K03587; EC 3.4.16.4]
* TRQ2_0041: glycosyl transferase family 51 [K05366; EC 2.4.99.28, 3.4.16.4]
* TRQ2_0345: penicillin-binding protein 2 [K05515; EC 3.4.16.4]

The pathway described above: Metabolic pathways - Thermotoga sp. RQ2
KEGG pathway trq01100

## Modules complete in this genome
* Valine/isoleucine biosynthesis, pyruvate => valine / 2-oxobutanoate => isoleucine (M00019)
* Cysteine biosynthesis, serine => cysteine (M00021)
* Tryptophan biosynthesis, chorismate => tryptophan (M00023)
* Tetrahydrofolate biosynthesis, GTP => THF (M00126)
* Histidine biosynthesis, PRPP => histidine (M00026)
* Ornithine biosynthesis, glutamate => ornithine (M00028)
* De novo purine biosynthesis, PRPP + glutamine => IMP (M00048)
* De novo pyrimidine biosynthesis, glutamine (+ PRPP) => UMP (M00051)
* Glucuronate degradation, glucuronate => pyruvate + glyceraldehyde-3P (M00061)
* C1-unit interconversion, prokaryotes (M00140)
* Glycolysis, core module involving three-carbon compounds (M00002)
* Pentose phosphate pathway (Pentose phosphate cycle) (M00004)
* PRPP biosynthesis, ribose-5P => PRPP (M00005)
* Pentose phosphate pathway, oxidative phase, glucose-6P => ribulose-5P (M00006)
* Glycolysis (Embden-Meyerhof pathway), glucose => pyruvate (M00001)
* NAD biosynthesis, aspartate => quinolinate => NAD (M00115)
* Pentose phosphate pathway, non-oxidative phase, fructose-6P => ribose-5P (M00007)
* Proline biosynthesis, glutamate => proline (M00015)
* Threonine biosynthesis, aspartate => homoserine => threonine (M00018)
* Coenzyme A biosynthesis, pantothenate => CoA (M00120)
* Glycine cleavage system (M00621)
* Galactose degradation, Leloir pathway, galactose => alpha-D-glucose-1P (M00632)
* UDP-Gal biosynthesis, Gal => UDP-Gal (M00554)
* Isoleucine biosynthesis, threonine => 2-oxobutanoate => isoleucine (M00570)
* F-type ATPase, prokaryotes and chloroplasts (M00157)
* Phosphate acetyltransferase-acetate kinase pathway, acetyl-CoA => acetate (M00579)
* Leucine biosynthesis, 2-oxoisovalerate => 2-oxoisocaproate (M00432)
* Fatty acid biosynthesis, elongation (M00083)
* Pyruvate oxidation, pyruvate => acetyl-CoA (M00307)
* Arginine biosynthesis, ornithine => arginine (M00844)
* dTDP-L-Rha biosynthesis, Glc-1P => dTDP-L-Rha (M00793)
* Glycogen biosynthesis, glucose-1P => glycogen/starch (M00854)
* UDP-GlcNAc biosynthesis, prokaryotes, Fru-6P => UDP-GlcNAc (M00909)
* Pyridoxal phosphate biosynthesis, R5P + glyceraldehyde-3P + glutamine => pyridoxal-P (M00916)
* UDP-MurNAc biosynthesis, Fru-6P => UDP-MurNAc (M00995)
* GDP-Man biosynthesis, Fru-6P => GDP-Man (M01000)
